699035.5.PATRIC.KEGGprot.bhi (csbl/cdifficile_diet_interactions): Nicotinate and nicotinamide metabolism
Organism: an organism or community that the file does not name
15 reactions and 16 genes.
The model file names no subsystems; reactions are grouped by the subsystem or pathway that their identifiers have in BiGG, VMH, KEGG or MetaCyc, so a group may be only a fragment of its pathway.
The model names genes by KEGG entries, such as cdf:CD630_10490. These are probably homologs, not this organism's own genes.

1. Rxnbwi-19.X (rxn38696_c), EC 2.7.1.23
   ATP + NAD <-> NADP + ADP + H+  (cytosol)
   Genes: cdf:CD630_10490

2. L-Aspartate Oxidase (rxn20003_c), EC 1.4.3.16
   O2 + L-Aspartate -> H2O2 + Iminoaspartate  (cytosol)
   Genes: cdf:CD630_23710

3. Quinolinate Synthase (rxn20661_c), EC 2.5.1.72
   Iminoaspartate + Glycerone-phosphate -> Quinolinate + 2 H2O + Phosphate + H+  (cytosol)
   Genes: cdf:CD630_23720

4. nicotinate:NADP+ 6-oxidoreductase (hydroxylating) (rxn01261_c), EC 1.17.1.5
   Niacin + H2O + NADP <-> 6-Hydroxynicotinate + NADPH + H+  (cytosol)
   Genes: dor:Desor_1381

5. Nicotinate D-ribonucleoside:orthophosphate ribosyltransferase (rxn01647_c), EC 2.4.2.1
   Nicotinate D-ribonucleoside + Phosphate <-> H+ + Niacin + Ribose 1-phosphate  (cytosol)
   Genes: ols:Olsu_1422 or cdc:CD196_1084

6. Nicotinate Phosphoribosyltransferase (rxn31946_c), EC 2.4.2.11
   PPi + Nicotinate ribonucleotide <-> PRPP + Niacin  (cytosol)
   Genes: aaxa:NCTC10138_01451 or cdf:CD630_35430

7. Nicotinamidase (rxn38280_c), EC 3.5.1.19, 3.5.1.4
   H2O + Nicotinamide <-> NH3 + Niacin  (cytosol)
   Genes: fia:NA23_04480

8. N-Ribosylnicotinamide:orthophosphate ribosyltransferase (rxn01646_c), EC 2.4.2.1
   N-Ribosylnicotinamide + Phosphate <-> Nicotinamide + H+ + Ribose 1-phosphate  (cytosol)
   Genes: ols:Olsu_1422 or cdc:CD196_1084

9. Nicotinamide ribonucleotide phosphohydrolase (rxn30860_c), EC 3.1.3.5
   Nicotinamide ribonucleotide + H2O <-> Phosphate + N-Ribosylnicotinamide  (cytosol)
   Genes: caqu:CAQU_08040 or cdf:CD630_25370 or pdh:B9T62_01610

10. N-ribosylnicotinamide ribohydrolase (rxn15165_c), EC 3.2.2.-, 3.2.2.1
   H2O + N-Ribosylnicotinamide -> beta-D-Ribofuranose + H+ + Nicotinamide  (cytosol)
   Genes: cdc:CD196_1605

11. ATP:N-ribosylnicotinamide 5'-phosphotransferase (rxn01671_c), EC 2.7.1.22
   ATP + N-Ribosylnicotinamide <-> ADP + H+ + Nicotinamide ribonucleotide  (cytosol)
   Genes: smf:Smon_0517

12. Nicotinamide-D-ribonucleotide amidohydrolase (rxn01669_c), EC 3.5.1.42
   H2O + Nicotinamide ribonucleotide <-> NH3 + Nicotinate ribonucleotide  (cytosol)
   Genes: cdf:CD630_14090

13. Nicotinate D-ribonucleotide phosphohydrolase (rxn02400_c), EC 3.1.3.5
   Nicotinate ribonucleotide + H2O -> Phosphate + Nicotinate D-ribonucleoside  (cytosol)
   Genes: caqu:CAQU_08040 or cdf:CD630_25370 or pdh:B9T62_01610

14. Nicotinate-Nucleotide Adenylyltransferase (rxn31945_c), EC 2.7.7.1, 2.7.7.18
   ATP + Nicotinate ribonucleotide -> PPi + Deamido-NAD  (cytosol)

15. Nad(+) Synthetase (rxn32216_c), EC 6.3.1.5, 6.3.5.1
   Deamido-NAD + ATP + NH3 -> NAD + PPi + AMP + 2 H+  (cytosol)
   Genes: cdf:CD630_07940

Genes: dor:Desor_1381, ols:Olsu_1422, cdc:CD196_1084, cdf:CD630_10490, caqu:CAQU_08040, cdf:CD630_25370, pdh:B9T62_01610, cdf:CD630_07940, aaxa:NCTC10138_01451, cdf:CD630_35430, cdc:CD196_1605, smf:Smon_0517, cdf:CD630_14090, cdf:CD630_23720, fia:NA23_04480, cdf:CD630_23710